Genome-scale model of Yarrowia lipolytica W29 (yhong075-sketch/iyali26_gem): Valine, leucine and isoleucine biosynthesis
Organism: Yarrowia lipolytica
24 reactions and 13 genes.

1. 2-aceto-2-hydroxybutanoate synthase (R13), EC 2.2.1.6
   pyruvate + 2-oxobutanoate -> (S)-2-acetyl-2-hydroxybutanoate + CO2  (mitochondria)
   Genes: YALI1_C00293g [YALI1C00293g] or (YALI1_C13355g [YALI1C13355g] and YALI1_C00293g [YALI1C00293g])

2. ketol-acid reductoisomerase (2-aceto-2-hydroxybutanoate) (R497), EC 1.1.1.86
   H+_p+1 + (S)-2-acetyl-2-hydroxybutanoate + NADPH -> NADP(+)_C21H28N7O17P3 + (2R,3R)-2,3-dihydroxy-3-methylpentanoate  (mitochondria)
   Genes: YALI1_D03952g [YALI1D03952g]

3. dihydroxy-acid dehydratase (2,3-dihydroxy-3-methylpentanoate) (R280), EC 4.2.1.9
   (2R,3R)-2,3-dihydroxy-3-methylpentanoate -> H2O + (S)-3-methyl-2-oxopentanoate + H+_p+1  (mitochondria)
   Genes: YALI1_C32276g [YALI1C32276g]

4. isoleucine transaminase (R492), EC 2.6.1.42
   2-oxoglutarate + L-isoleucine <-> L-glutamate + (S)-3-methyl-2-oxopentanoate + H+_p+1  (mitochondria)
   Genes: COBRAProtein36 [YALI1D01431g]

5. leucine transaminase (R521), EC 2.6.1.42, 2.6.1.1, 2.6.1.57, 2.6.1.67, 2.6.1.88, 2.6.1.6
   2-oxoglutarate + L-leucine <-> L-glutamate + 4-methyl-2-oxopentanoate  (mitochondria)
   Genes: COBRAProtein36 [YALI1D01431g]

6. valine transaminase, mitochondiral (R797), EC 2.6.1.42, 2.6.1.6
   2-oxoglutarate + L-valine <-> L-glutamate + 3-methyl-2-oxobutanoate  (mitochondria)
   Genes: COBRAProtein36 [YALI1D01431g]

7. 2-isopropylmalate synthase (R22), EC 2.3.3.13
   H2O + 3-methyl-2-oxobutanoate + acetyl-CoA -> 2-isopropylmalate + CoA  (mitochondria)
   Genes: YALI1_B09592g [YALI1B09592g]

8. 2-oxo-4-methyl-3-carboxypentanoate decarboxylation (R27), EC 1.1.1.85
   (2S)-2-isopropyl-3-oxosuccinate -> CO2 + 4-methyl-2-oxopentanoate  (mitochondria)
   Genes: COBRAProtein36 [YALI1D01431g]

9. 3-isopropylmalate dehydratase (R44), EC 4.2.1.33
   (2R,3S)-3-isopropylmalate <-> H2O + 2-isopropylmaleic acid + 2 H+_p+1  (cytoplasm)
   Genes: YALI1_B02345g [YALI1B02345g]

10. 2-isopropylmalate hydratase (R20), EC 4.2.1.33
   H2O + 2-isopropylmaleic acid + 2 H+_p+1 <-> 2-isopropylmalate  (cytoplasm)
   Genes: YALI1_B02345g [YALI1B02345g]

11. 3-isopropylmalate dehydrogenase (R45), EC 1.1.1.85
   (2R,3S)-3-isopropylmalate + NAD -> (2S)-2-isopropyl-3-oxosuccinate + NADH  (cytoplasm)
   Genes: COBRAProtein47 [YALI1C00464g]

12. 2-oxo-4-methyl-3-carboxypentanoate decarboxylation (R26), EC 1.1.1.85
   (2S)-2-isopropyl-3-oxosuccinate -> 4-methyl-2-oxopentanoate + CO2  (cytoplasm)
   Genes: COBRAProtein36 [YALI1D01431g] Closed in the default model.

13. acetolactate synthase (R77), EC 1.1.1.86, 2.2.1.6
   2 pyruvate -> H+_p+1 + CO2 + 2-acetyllactic acid  (mitochondria)
   Genes: YALI1_C00293g [YALI1C00293g] or (YALI1_C13355g [YALI1C13355g] and YALI1_C00293g [YALI1C00293g])

14. dihydroxy-acid dehydratase (2,3-dihydroxy-3-methylbutanoate) (R279), EC 4.2.1.9
   (R)-2,3-dihydroxy-3-methylbutanoate -> H2O + 3-methyl-2-oxobutanoate  (mitochondria)
   Genes: YALI1_C32276g [YALI1C32276g]

15. isoleucine transaminase (R491), EC 2.6.1.42
   2-oxoglutarate + L-isoleucine -> L-glutamate + (S)-3-methyl-2-oxopentanoate + H+_p+1  (cytoplasm)
   Genes: COBRAProtein36 [YALI1D01431g] Closed in the default model.

16. isoleucyl-tRNA synthetase (R493), EC 6.1.1.5
   ATP + L-isoleucine + tRNA(Ile) -> AMP + diphosphate + Ile-tRNA(Ile)  (cytoplasm)
   Genes: COBRAProtein454 [YALI1A00309g]

17. isoleucyl-tRNA synthetase (R494), EC 6.1.1.5
   ATP + L-isoleucine + tRNA(Ile), mitchondrial -> AMP + diphosphate + Ile-tRNA(Ile)  (mitochondria)
   Genes: YALI1_C15180g [YALI1C15180g]

18. leucine transaminase (R520), EC 2.6.1.42, 2.6.1.1, 2.6.1.57, 2.6.1.67, 2.6.1.88, 2.6.1.6
   2-oxoglutarate + L-leucine -> L-glutamate + 4-methyl-2-oxopentanoate  (cytoplasm)
   Genes: COBRAProtein36 [YALI1D01431g] Closed in the default model.

19. leucyl-tRNA synthetase (R522), EC 6.1.1.4
   ATP + L-leucine + tRNA(Leu) -> AMP + diphosphate + Leu-tRNA(Leu)  (cytoplasm)
   Genes: COBRAProtein475 [YALI1E29319g]

20. leucyl-tRNA synthetase (R523), EC 6.1.1.4
   ATP + L-leucine + tRNA(Leu), mitchondrial -> AMP + diphosphate + Leu-tRNA(Leu)  (mitochondria)
   Genes: YALI1_F03527g [YALI1F03527g]

21. valine transaminase (R796), EC 2.6.1.42, 2.6.1.6
   2-oxoglutarate + L-valine -> L-glutamate + 3-methyl-2-oxobutanoate  (cytoplasm)
   Genes: COBRAProtein36 [YALI1D01431g] Closed in the default model.

22. 2-isopropylmalate synthase (R21), EC 2.3.3.13
   H2O + 3-methyl-2-oxobutanoate + acetyl-CoA -> 2-isopropylmalate + CoA  (cytoplasm)
   Genes: YALI1_B09592g [YALI1B09592g]

23. valyl-tRNA synthetase (R798), EC 6.1.1.9
   ATP + L-valine + tRNA(Val) -> AMP + diphosphate + Val-tRNA(Val)  (cytoplasm)
   Genes: YALI1_F26873g [YALI1F26873g]

24. valyl-tRNA synthetase (R799), EC 6.1.1.9
   ATP + L-valine + tRNA(Val), mitchondrial -> AMP + diphosphate + Val-tRNA(Val)  (mitochondria)
   Genes: YALI1_F26873g [YALI1F26873g]